Tyrosine metabolism in Helicobacter pylori GAM210Bi
Subsystem of AGORA2 Helicobacter pylori GAM210Bi, a genome-scale metabolic model of Helicobacter pylori GAM210Bi, version 2.01. It holds 5 reactions and 6 genes.
Reactions are grouped by the subsystem they have in other AGORA2 strains.

1. 3, 4-Dihydroxyphenylethyleneglycol:NAD+ Oxidoreductase, EC 1.1.1.1
   3,4-Dihydroxymandelaldehyde + H+ + NADH <-> 3,4-Dihydroxyphenylethyleneglycol + NAD+  (cytoplasm)
   Genes: HMPREF1404_RS09695 or HMPREF1404_RS06035

2. Arogenate dehydrogenase (NAD+), EC 1.3.1.43
   L-Arogenate + NAD+ <-> CO2 + NADH + L-tyrosine  (cytoplasm)
   Genes: 1159032.3.281_24.peg

3. Tyrosine Transaminase, EC 2.6.1.1, 2.6.1.5, 2.6.1.57, 2.6.1.9
   2-Oxoglutarate + L-tyrosine <-> 3-(4-hydroxyphenyl)pyruvate + L-glutamate  (cytoplasm)
   Genes: 1159032.3.1140_21.peg

4. prephenate dehydrogenase, EC 1.3.1.12
   NAD+ + Prephenate -> 3-(4-hydroxyphenyl)pyruvate + CO2 + NADH  (cytoplasm)
   Genes: 1159032.3.281_24.peg

5. PrephenateNADP+ oxidoreductase(decarboxylating), EC 1.3.1.13
   NADP+ + Prephenate -> 3-(4-hydroxyphenyl)pyruvate + CO2 + NADPH  (cytoplasm)
   Genes: HMPREF1404_RS08555 or WP_000643481.1